1382923.3 (emmamglass/Bacterial_Pathogens_GENRE_Database): Alanine, aspartate and glutamate metabolism
Organism: Helicobacter pylori oki154
14 reactions and 14 genes.
The model file names no subsystems; reactions are grouped by the subsystem or pathway that their identifiers have in BiGG, VMH, KEGG or MetaCyc, so a group may be only a fragment of its pathway.
The model names genes by KEGG entries, such as hpye:HPOKI154_07715. These are probably homologs, not this organism's own genes.

- H2O + NAD + L-Alanine <=> NADH + NH3 + Pyruvate + H+ in the cytosol. L-Alanine:NAD+ oxidoreductase (deaminating) (EC 1.4.1.1), encoded by hpye:HPOKI154_07715.
- L-Alanine + Glyoxalate <=> Pyruvate + Glycine in the cytosol. Alanine--Glyoxylate Aminotransferase (EC 2.6.1.44), encoded by psyc:DABAL43B_1131.
- NADP + 1-Pyrroline-5-carboxylate + 2 H2O <=> NADPH + L-Glutamate + H+ in the cytosol. (S)-1-Pyrroline-5-Carboxylate:Nadp+ Oxidoreductase (EC 1.5.1.12), encoded by hpye:HPOKI154_00325.
- L-Aspartate + 2-Oxoglutarate <=> Oxaloacetate + L-Glutamate in the cytosol. 2-oxoglutarate-glutamate aminotransferase (EC 2.6.1.1), encoded by hpye:HPOKI154_03425.
- 2 H2O + NAD + 1-Pyrroline-5-carboxylate <=> NADH + L-Glutamate + H+ in the cytosol. 1-Pyrroline-5-Carboxylate Dehydrogenase (EC 1.5.1.12), encoded by hpye:HPOKI154_00325.
- ATP + NH3 + L-Glutamate => ADP + Phosphate + L-Glutamine + H+ in the cytosol. Glutamate-Ammonia Ligase (EC 6.3.1.2), encoded by hpf:HPF30_0812.
- H2O + L-Glutamine => NH3 + L-Glutamate in the cytosol. GLUN (EC 3.5.1.2, 3.5.1.38, 6.3.5.4), encoded by haxi:HAALTHF_04080n or hpye:HPOKI154_06230 or hpye:HPOKI154_04670.
- NADP + 2 L-Glutamate <=> NADPH + 2-Oxoglutarate + L-Glutamine + H+ in the cytosol. GOGAT (EC 1.4.1.13), encoded by fpe:Ferpe_2010.
- H2O + NADP + L-Glutamate <=> NADPH + NH3 + 2-Oxoglutarate + H+ in the cytosol. Glutamate Dehydrogenase 2 (EC 1.4.1.3, 1.4.1.4), encoded by fpe:Ferpe_2010 or hpye:HPOKI154_05340.
- 2-Oxoglutaramate + H2O <=> NH3 + 2-Oxoglutarate in the cytosol. 2-Oxoglutaramate amidohydrolase (EC 3.5.1.-, 3.5.1.111, 3.5.1.3), encoded by hpye:HPOKI154_01670.
- L-Glutamine + D-fructose-6-phosphate <=> L-Glutamate + D-Glucosamine phosphate in the cytosol. Glucosamine--Fructose-6-Phosphate Aminotransferase (Isomerizing) (EC 2.6.1.16), encoded by hpye:HPOKI154_07670.
- 2-Oxosuccinamate + H2O <=> NH3 + Oxaloacetate in the cytosol. 2-Oxosuccinamate amidohydrolase (EC 3.5.1.-, 3.5.1.3), encoded by hpye:HPOKI154_01670.
- L-Asparagine + H2O => NH3 + L-Aspartate in the cytosol. ASNN (EC 3.5.1.1, 3.5.1.38), encoded by hpye:HPOKI154_03665.
- L-Aspartate <=> NH3 + Fumarate in the cytosol. L-Aspartate ammonia-lyase (EC 3.5.1.38, 4.3.1.1), encoded by hpyd:HPOKI128_03095.

Genes: hpye:HPOKI154_07715, hpye:HPOKI154_03425, hpye:HPOKI154_00325, hpf:HPF30_0812, haxi:HAALTHF_04080n, hpye:HPOKI154_06230, hpye:HPOKI154_04670, hpyd:HPOKI128_03095, fpe:Ferpe_2010, hpye:HPOKI154_05340, hpye:HPOKI154_01670, hpye:HPOKI154_03665, psyc:DABAL43B_1131, hpye:HPOKI154_07670